lipid IVA biosynthesis in an organism or community that the file does not name
Subsystem of GCA_000012845.1 (dienerlab/2026_strain_course), a genome-scale metabolic model of an organism or community that the file does not name. It holds 7 reactions and 5 genes.

reaction | equation | compartment | EC | gene rule | PMID
(R)-3-Hydroxytetradecanoly-[acyl-carrier-protein]:UDP-N-acetyl-glucosamine 3-O-(3-hydroxytetradecanoyl)transferase | UDP-N-acetylglucosamine + HMA -> UDP-3-O-(beta-hydroxymyristoyl)-N-acetylglucosamine + ACP | cytosol | 2.3.1.129 | - | -
UDP-3-O-[(3R)-3-hydroxymyristoyl]-N-acetylglucosamine amidohydrolase | H2O + UDP-3-O-(beta-hydroxymyristoyl)-N-acetylglucosamine <-> Acetate + UDP-3-O-(beta-hydroxymyristoyl)-D-glucosamine | cytosol | 3.5.1.108 | CP000140_1_2137 | -
(3R)-3-hydroxymyristoyl-[acyl-carrier protein]:UDP-3-O-[(3R)-3-hydroxymyristoyl]-alpha-D-glucosamine N-acetyltransferase | UDP-3-O-(beta-hydroxymyristoyl)-D-glucosamine + HMA -> H+ + UDP-2,3-bis(3-hydroxytetradecanoyl)glucosamine + ACP | cytosol | 2.3.1.191 | CP000140_1_2136 | -
UDP-2,3-bis[(3R)-3-hydroxymyristoyl]-alpha-D-glucosamine 2,3-bis[(3R)-3-hydroxymyristoyl]-beta-D-glucosaminyl 1-phosphate phosphohydrolase | H2O + UDP-2,3-bis(3-hydroxytetradecanoyl)glucosamine -> 2 H+ + UMP + Lipid X | cytosol | 3.6.1.54 | CP000140_1_2617 | -
UDP-2,3-bis(3-hydroxytetradecanoyl)glucosamine:2,3-bis-(3-hydroxytetradecanoyl)-alpha-D-glucosaminyl-1-phosphate 2,3-bis(3-hydroxytetradecanoyl)-glucosaminyltransferase | UDP-2,3-bis(3-hydroxytetradecanoyl)glucosamine + Lipid X <-> UDP + Lipid A disaccharide | cytosol | 2.4.1.182 | CP000140_1_2661 | -
ATP:2,3,2',3'-tetrakis(3-hydroxytetradecanoyl)-D-glucosaminyl-beta-D-1,6-glucosaminyl-alpha-phosphate 4-O'-phosphotransferase | ATP + Lipid A disaccharide -> H+ + ADP + Lipid IV(A) | cytosol | 2.7.1.130 | CP000140_1_3981 | -
rxn13771 | 2 H+ + O2 + 2 NADH -> 2 H2O + 2 NAD | cytosol | 3.6.1.54 | CP000140_1_2617 | -

Genes: CP000140_1_2617, CP000140_1_2137, CP000140_1_2661, CP000140_1_3981, CP000140_1_2136